SRR9205718.asm1 (Gibbons-Lab/2021_microbiome_course_data): Selenoamino acid metabolism
Organism: an organism or community that the file does not name
6 reactions and 6 genes.
The model file names no subsystems; reactions are grouped by the subsystem or pathway that their identifiers have in BiGG, VMH, KEGG or MetaCyc, so a group may be only a fragment of its pathway.

1. Se-Adenosylselenohomocysteine hydrolase, EC 3.3.1.1
   H2O + Se-Adenosylselenohomocysteine => Adenosine + Selenohomocysteine  (cytosol)
   Genes: k141_16_405

2. Se-Adenosylselenohomocysteine hydrolase, EC 3.3.1.1
   H2O + Se-Adenosylselenohomocysteine <=> Adenosine + Selenohomocysteine  (cytosol)
   Genes: k141_16_405

3. Selenate adenylyltransferase, EC 2.7.7.4
   ATP + H+ + Selenate => Adenylylselenate + Diphosphate  (cytosol)
   Genes: k141_34_27 or (k141_34_25 and k141_34_26)

4. Adenylyl-selenate kinase, EC 2.7.1.25
   Adenylylselenate + ATP => 3'-Phosphoadenylylselenate + ADP + H+  (cytosol)
   Genes: k141_34_27 or (k141_34_25 and k141_34_26)

5. O3-Acetyl-L-serine acetate-lyase (adding hydrogen sulfide), cytosol, EC 2.5.1.47
   O-Acetyl-L-serine + Selenide => Acetate + Selenocysteine  (cytosol)
   Genes: k141_16_120

6. Selenocysteine lyase (nadph)
   NADPH + Selenocysteine => L-Alanine + NADP+ + Selenide  (cytosol)
   Genes: k141_93_61

Genes: k141_16_120, k141_34_27, k141_34_25, k141_34_26, k141_16_405, k141_93_61